Pathway: Nitrogen cycle - Clostridium fermenticellae
KEGG pathway cfer01310
Organism: Clostridium fermenticellae (Prokaryotes > Bacteria > Clostridia > Clostridium)
Derived from the reference map by orthology, which does not show that the pathway is active here.
Class: Pathway map

This map is essentially the same as map00910 Nitrogen metabolism, but an emphasis here is how chemical compounds are transformed as a biogeochemical cycle and how different microorganisms are involved in specific transformation processes represented by KEGG module M numbers. They include: nitrogen fixation of converting atmospheric nitrogen to ammonia by diazotrophs, such as Rhizobium and Klebsiella, nitrification or oxidation of ammonia to nitrite and nitrate by denitrifying bacteria, such as Nitrosospira, denitrification or reduction of nitrate ultimately to molecular nitrogen by denitrifying bacteria, such as Pseudomonas, dissimilatory nitrate reduction from nitrate to ammonia by many bacteria including Enterobacteria, and annamox or anaerobic ammonium oxidation for conversion of nitrite and ammonium ion directly to molecular nitrogen by certain Planctomycetota. In the nitrogen cycle, eukaryotes are involved only in the energy-consuming assimilatory nitrate reduction. More details of organism groups responsible for each transformation step can be viewed from Taxonomy mapping.

## Reactions
Nitrogen => Ammonia. 16 ATP + Nitrogen + 8 Reduced ferredoxin + 8 H+ + 16 H2O <=> 16 Orthophosphate + 16 ADP + 8 Oxidized ferredoxin + 2 Ammonia + Hydrogen (R05185, EC 1.18.6.1). Catalysed by nitrogenase iron protein NifH: D4Z93_03685, D4Z93_03720.
